RA12 (SystemsBioinformatics/pub-data): Folate biosynthesis
Organism: Pseudomonas putida KT2440
35 reactions and 32 genes.

- 3 H2O + GTP <=> Diphosphate + Formate + 2,5-Diamino-6-(5-phospho-D-ribosylamino)pyrimidin-4(3H)-one in the system. GTP 7,8-8,9-dihydrolase (diphosphate-forming) (EC 3.5.4.25), encoded by PP_0522 or PP_0516 or PP_3813. Included by getKEGGModelFromOrganism (without HMMs)
- H2O + Formamidopyrimidine nucleoside triphosphate <=> Formate + 2,5-Diaminopyrimidine nucleoside triphosphate in the system. formamidopyrimidine nucleoside triphosphate amidohydrolase (EC 3.5.4.16), encoded by PP_1823 or PP_2512 or PP_3324. Included by getKEGGModelFromOrganism (without HMMs)
- H2O + GTP <=> Formamidopyrimidine nucleoside triphosphate in the system. GTP 8,9-hydrolase (EC 3.5.4.16), encoded by PP_1823 or PP_2512 or PP_3324. Included by getKEGGModelFromOrganism (without HMMs)
- NAD+ + Tetrahydrofolate <=> NADH + H+ + Dihydrofolate in the system. 5,6,7,8-tetrahydrofolate:NAD+ oxidoreductase (EC 1.5.1.3), encoded by PP_5132 or PP_4632. Included by getKEGGModelFromOrganism (without HMMs)
- NADP+ + Tetrahydrofolate <=> NADPH + H+ + Dihydrofolate in the system. 5,6,7,8-tetrahydrofolate:NADP+ oxidoreductase (EC 1.5.1.3), encoded by PP_5132 or PP_4632. Included by getKEGGModelFromOrganism (without HMMs)
- NAD+ + Dihydrofolate <=> NADH + H+ + Folate in the system. dihydrofolate:NAD+ oxidoreductase (EC 1.5.1.3), encoded by PP_5132. Included by getKEGGModelFromOrganism (without HMMs)
- 2 NAD+ + Tetrahydrofolate <=> 2 NADH + 2 H+ + Folate in the system. 5,6,7,8-tetrahydrofolate:NAD+ oxidoreductase (EC 1.5.1.3), encoded by PP_5132. Included by getKEGGModelFromOrganism (without HMMs)
- 2 NADP+ + Tetrahydrofolate <=> 2 NADPH + 2 H+ + Folate in the system. 5,6,7,8-tetrahydrofolate:NADP+ oxidoreductase (EC 1.5.1.3), encoded by PP_5132. Included by getKEGGModelFromOrganism (without HMMs)
- NADP+ + Dihydrofolate <=> NADPH + H+ + Folate in the system. dihydrofolate:NADP+ oxidoreductase (EC 1.5.1.3), encoded by PP_5132. Included by getKEGGModelFromOrganism (without HMMs)
- ATP + L-Glutamate + Dihydropteroate <=> ADP + Orthophosphate + Dihydrofolate in the system. 7,8-dihydropteroate:L-glutamate ligase (ADP-forming) (EC 6.3.2.12, 6.3.2.17), encoded by PP_1997. Included by getKEGGModelFromOrganism (without HMMs)
- L-Glutamine + Chorismate => L-Glutamate + 4-Amino-4-deoxychorismate in the system. chorismate:L-glutamine aminotransferase (EC 2.6.1.85), encoded by PP_2329. Included by getKEGGModelFromOrganism (without HMMs)
- ATP + L-Glutamate + Tetrahydrofolate <=> ADP + Orthophosphate + THF-L-glutamate in the system. Tetrahydrofolate:L-glutamate gamma-ligase (ADP-forming) (EC 6.3.2.17), encoded by PP_1997. Included by getKEGGModelFromOrganism (without HMMs)
- 4-Amino-4-deoxychorismate => Pyruvate + 4-Aminobenzoate in the system. 4-amino-4-deoxychorismate pyruvate-lyase (EC 4.1.3.38), encoded by PP_1917. Included by getKEGGModelFromOrganism (without HMMs)
- 4-Aminobenzoate + 6-(Hydroxymethyl)-7,8-dihydropterin <=> H2O + Dihydropteroate in the system. 6-(hydroxymethyl)-7,8-dihydropterin:4-aminobenzoate 2-amino-4-hydroxydihydropteridine-6-methenyltransferase (EC 2.5.1.15), encoded by PP_4717. Included by getKEGGModelFromOrganism (without HMMs)
- 4-Aminobenzoate + 6-Hydroxymethyl-7,8-dihydropterin diphosphate <=> Diphosphate + Dihydropteroate in the system. (7,8-dihydropterin-6-yl)methyl diphosphate:4-aminobenzoate 2-amino-4-hydroxy-7,8-dihydropteridine-6-methenyltransferase (EC 2.5.1.15), encoded by PP_4717. Included by getKEGGModelFromOrganism (without HMMs)
- 7,8-Dihydroneopterin <=> Glycolaldehyde + 6-(Hydroxymethyl)-7,8-dihydropterin in the system. 7,8-dihydroneopterin glycolaldehyde-lyase [6-(hydroxymethyl)-7,8-dihydropterin-forming] (EC 4.1.2.25), encoded by PP_0392. Included by getKEGGModelFromOrganism (without HMMs)
- ATP + 6-(Hydroxymethyl)-7,8-dihydropterin <=> AMP + 6-Hydroxymethyl-7,8-dihydropterin diphosphate in the system. ATP:6-hydroxymethyl-7,8-dihydropterin 6'-diphosphotransferase (EC 2.7.6.3), encoded by PP_0393 or PP_4698. Included by getKEGGModelFromOrganism (without HMMs)
- 7,8-Dihydroneopterin 3'-triphosphate <=> Triphosphate + 6-Pyruvoyltetrahydropterin in the system. 2-amino-4-hydroxy-6-(erythro-1,2,3-trihydroxypropyl) dihydropteridine triphosphate lyase (EC 4.2.3.12), encoded by PP_2341. Included by getKEGGModelFromOrganism (without HMMs)
- H2O + 7,8-Dihydroneopterin 3'-triphosphate <=> Acetaldehyde + Triphosphate + 6-Carboxy-5,6,7,8-tetrahydropterin in the system. 7,8-dihydroneopterin 3'-triphosphate acetaldehyde-lyase (6-carboxy-5,6,7,8-tetrahydropterin and triphosphate-forming) (EC 4.1.2.50), encoded by PP_2341. Included by getKEGGModelFromOrganism (without HMMs)
- 6-Carboxy-5,6,7,8-tetrahydropterin <=> Ammonia + 7-Carboxy-7-carbaguanine in the system. 6-carboxy-5,6,7,8-tetrahydropterin ammonia-lyase (EC 4.3.99.3), encoded by PP_1225. Included by getKEGGModelFromOrganism (without HMMs)
- ATP + Ammonia + 7-Carboxy-7-carbaguanine <=> H2O + ADP + Orthophosphate + 7-Cyano-7-carbaguanine in the system. 7-carboxy-7-carbaguanine:ammonia ligase (ADP-forming) (EC 6.3.4.20), encoded by PP_1226. Included by getKEGGModelFromOrganism (without HMMs)
- 2 NADP+ + 7-Aminomethyl-7-carbaguanine <=> 2 NADPH + 2 H+ + 7-Cyano-7-carbaguanine in the system. 7-aminomethyl-7-carbaguanine:NADP+ oxidoreductase (EC 1.7.1.13), encoded by PP_2160. Included by getKEGGModelFromOrganism (without HMMs)
- Oxygen + L-Phenylalanine + Tetrahydrobiopterin <=> L-Tyrosine + 4a-Hydroxytetrahydrobiopterin in the system. L-phenylalanine,tetrahydrobiopterin:oxygen oxidoreductase(4-hydroxylating) (EC 1.14.16.1), encoded by PP_4490. Included by getKEGGModelFromOrganism (without HMMs)
- 4a-Hydroxytetrahydrobiopterin <=> H2O + Dihydrobiopterin in the system. 4a-hydroxytetrahydrobiopterin hydro-lyase (EC 4.2.1.96), encoded by PP_4491. Included by getKEGGModelFromOrganism (without HMMs)
- S-Adenosyl-L-methionine + Reduced acceptor + GTP <=> Acceptor + L-Methionine + 5'-Deoxyadenosine + (8S)-3',8-Cyclo-7,8-dihydroguanosine 5'-triphosphate in the system. GTP 3',8-cyclase [(8S)-3',8-cyclo-7,8-dihydroguanosine 5'-triphosphate-forming] (EC 4.1.99.22), encoded by PP_1969 or PP_2482 or PP_4597. Included by getKEGGModelFromOrganism (without HMMs)
- H2O + (8S)-3',8-Cyclo-7,8-dihydroguanosine 5'-triphosphate <=> Diphosphate + Precursor Z in the system. (8S)-3',8-cyclo-7,8-dihydroguanosine 5'-triphosphate lyase (cyclic pyranopterin phosphate-forming) (EC 4.6.1.17), encoded by PP_1292. Included by getKEGGModelFromOrganism (without HMMs)
- 2 Thiocarboxy-[sulfur-carrier protein] + Precursor Z <=> Molybdopterin + 2 Sulfur-carrier protein in the system. thiocarboxylated molybdopterin synthase:cyclic pyranopterin phosphate sulfurtransferase (EC 2.8.1.12), encoded by PP_1294. Included by getKEGGModelFromOrganism (without HMMs)
- ATP + Molybdopterin <=> Diphosphate + Adenylated molybdopterin in the system. ATP:molybdopterin adenylyltransferase (EC 2.7.7.75), encoded by PP_2122 or PP_4600. Included by getKEGGModelFromOrganism (without HMMs)
- Molybdate + Adenylated molybdopterin <=> H2O + AMP + Molybdoenzyme molybdenum cofactor in the system. adenylyl-molybdopterin:molybdate molybdate transferase (AMP-forming) (EC 2.10.1.1), encoded by PP_2123. Included by getKEGGModelFromOrganism (without HMMs)
- GTP + Molybdoenzyme molybdenum cofactor <=> Diphosphate + Guanylyl molybdenum cofactor in the system. GTP:molybdenum cofactor guanylyltransferase (EC 2.7.7.77), encoded by PP_3457. Included by getKEGGModelFromOrganism (without HMMs)
- CTP + Molybdoenzyme molybdenum cofactor => Diphosphate + Cytidylyl molybdenum cofactor in the system. CTP:molybdenum cofactor cytidylyltransferase (EC 2.7.7.76), encoded by PP_2483 or PP_4230. Included by getKEGGModelFromOrganism (without HMMs)
- Oxygen + 7,8-Dihydroneopterin => Formate + Glycolaldehyde + 7,8-Dihydroxanthopterin in the system. 7,8-dihydroneopterin:oxygen oxidoreductase (EC 1.13.11.81), encoded by PP_0392. Included by getKEGGModelFromOrganism (without HMMs)
- 7,8-Dihydroneopterin <=> 7,8-Dihydromonapterin in the system. 7,8-dihydroneopterin 2'-epimerase (EC 5.1.99.8), encoded by PP_0392. Included by getKEGGModelFromOrganism (without HMMs)
- NADPH + H+ + 7,8-Dihydromonapterin => NADP+ + 5,6,7,8-Tetrahydromonapterin in the system. 5,6,7,8-tetrahydromonapterin:NADP+ oxidoreductase (EC 1.5.1.50), encoded by PP_4632. Included by getKEGGModelFromOrganism (without HMMs)
- NADP+ + Tetrahydrobiopterin <=> NADPH + H+ + 7,8-Dihydrobiopterin in the system. tetrahydrobiopterin:NADP+ oxidoreductase (7,8-dihydrobiopterin-forming) (EC 1.5.1.3), encoded by PP_5132. Included by getKEGGModelFromOrganism (without HMMs)

Genes: PP_0522, PP_0516, PP_3813, PP_1823, PP_2512, PP_3324, PP_5132, PP_4632, PP_1997, PP_2329, PP_4717, PP_0393, PP_4698, PP_0392, PP_2341, PP_4491, PP_1917, PP_4490, PP_2160, PP_1969, PP_2482, PP_4597, PP_1294, PP_2122, PP_4600, PP_2123, PP_1226, PP_1225, PP_1292, PP_3457, PP_2483, PP_4230